One subsystem of Lactobacillus rhamnosus strain Lrh46 (Tjmoutinho/Lactobacillus), a genome-scale metabolic model of Lacticaseibacillus rhamnosus: 3 reactions and 7 genes.
The model file names no subsystems; reactions are grouped by the subsystem or pathway that their identifiers have in BiGG, VMH, KEGG or MetaCyc, so a group may be only a fragment of its pathway.

reaction | equation | compartment | EC | gene rule | PMID
ATP:acetate phosphotransferase | ATP + Acetate <-> ADP + Acetylphosphate | cytosol | 2.7.2.1, 2.7.2.15 | 47715_._281_._peg_._2272 or 47715_._281_._peg_._575 | -
acetyl-CoA:phosphate acetyltransferase | Phosphate + Acetyl-CoA <-> CoA + Acetylphosphate | cytosol | 2.3.1.8 | 47715_._281_._peg_._521 | -
L-arginine:taurine amidinotransferase | L-Arginine + Taurine <-> Ornithine + Taurocyamine | cytosol | 2.1.4.1 | 47715_._281_._peg_._1770 or 47715_._281_._peg_._19 or 47715_._281_._peg_._1989 or 47715_._281_._peg_._3179 | -

Subsystem: Taurine and hypotaurine metabolism